Genome-scale metabolic model for hepatocytes, iHepatocytes2322 (RyanYip-Kat/scCompass): Protein assembly
Organism: an organism or community that the file does not name
22 reactions.

reaction | equation | compartment | EC | gene rule | PMID
HMR_5151 | 1827 ATP + 13 glycyl-tRNA(gly) + 2436 H2O + 63 L-alanyl-tRNA(ala) + 27 L-arginyl-tRNA(arg) + 17 L-asparaginyl-tRNA(asn) + 36 L-aspartyl-tRNA(asp) + 35 L-cysteinyl-tRNA(cys) + 20 L-glutaminyl-tRNA(gln) + 62 L-glutamyl-tRNA(glu) + 16 L-histidyl-tRNA(his) + 9 L-isoleucyl-tRNA(ile) + 64 L-leucyl-tRNA(leu) + 60 L-lysyl-tRNA(lys) + 7 L-methionyl-tRNA(met) + 35 L-phenylalanyl-tRNA(phe) + 24 L-prolyl-tRNA(pro) + 28 L-seryl-tRNA(ser) + 29 L-threonyl-tRNA(thr) + 2 L-tryptophanyl-tRNA(trp) + 19 L-tyrosyl-tRNA(tyr) + 43 L-valyl-tRNA(val) → 1827 ADP + albumin + 1827 Pi + 63 tRNA(ala) + 27 tRNA(arg) + 17 tRNA(asn) + 36 tRNA(asp) + 35 tRNA(cys) + 20 tRNA(gln) + 62 tRNA(glu) + 13 tRNA(gly) + 16 tRNA(his) + 9 tRNA(ile) + 64 tRNA(leu) + 60 tRNA(lys) + 7 tRNA(met) + 35 tRNA(phe) + 24 tRNA(pro) + 28 tRNA(ser) + 29 tRNA(thr) + 2 tRNA(trp) + 19 tRNA(tyr) + 43 tRNA(val) | cytosol | - | - | -
HMR_5152 | 1269 ATP + 16 glycyl-tRNA(gly) + 1692 H2O + 34 L-alanyl-tRNA(ala) + 16 L-arginyl-tRNA(arg) + 19 L-asparaginyl-tRNA(asn) + 25 L-aspartyl-tRNA(asp) + 3 L-cysteinyl-tRNA(cys) + 17 L-glutaminyl-tRNA(gln) + 29 L-glutamyl-tRNA(glu) + 9 L-histidyl-tRNA(his) + 20 L-isoleucyl-tRNA(ile) + 59 L-leucyl-tRNA(leu) + 26 L-lysyl-tRNA(lys) + 14 L-methionyl-tRNA(met) + 25 L-phenylalanyl-tRNA(phe) + 16 L-prolyl-tRNA(pro) + 30 L-seryl-tRNA(ser) + 29 L-threonyl-tRNA(thr) + 3 L-tryptophanyl-tRNA(trp) + 9 L-tyrosyl-tRNA(tyr) + 24 L-valyl-tRNA(val) → 1269 ADP + antichymotrypsin + 1269 Pi + 34 tRNA(ala) + 16 tRNA(arg) + 19 tRNA(asn) + 25 tRNA(asp) + 3 tRNA(cys) + 17 tRNA(gln) + 29 tRNA(glu) + 16 tRNA(gly) + 9 tRNA(his) + 20 tRNA(ile) + 59 tRNA(leu) + 26 tRNA(lys) + 14 tRNA(met) + 25 tRNA(phe) + 16 tRNA(pro) + 30 tRNA(ser) + 29 tRNA(thr) + 3 tRNA(trp) + 9 tRNA(tyr) + 24 tRNA(val) | cytosol | - | - | -
HMR_5153 | 1254 ATP + 24 glycyl-tRNA(gly) + 1672 H2O + 26 L-alanyl-tRNA(ala) + 7 L-arginyl-tRNA(arg) + 19 L-asparaginyl-tRNA(asn) + 24 L-aspartyl-tRNA(asp) + 3 L-cysteinyl-tRNA(cys) + 18 L-glutaminyl-tRNA(gln) + 32 L-glutamyl-tRNA(glu) + 13 L-histidyl-tRNA(his) + 20 L-isoleucyl-tRNA(ile) + 51 L-leucyl-tRNA(leu) + 34 L-lysyl-tRNA(lys) + 10 L-methionyl-tRNA(met) + 27 L-phenylalanyl-tRNA(phe) + 19 L-prolyl-tRNA(pro) + 25 L-seryl-tRNA(ser) + 30 L-threonyl-tRNA(thr) + 3 L-tryptophanyl-tRNA(trp) + 6 L-tyrosyl-tRNA(tyr) + 27 L-valyl-tRNA(val) → 1254 ADP + antitrypsin + 1254 Pi + 26 tRNA(ala) + 7 tRNA(arg) + 19 tRNA(asn) + 24 tRNA(asp) + 3 tRNA(cys) + 18 tRNA(gln) + 32 tRNA(glu) + 24 tRNA(gly) + 13 tRNA(his) + 20 tRNA(ile) + 51 tRNA(leu) + 34 tRNA(lys) + 10 tRNA(met) + 27 tRNA(phe) + 19 tRNA(pro) + 25 tRNA(ser) + 30 tRNA(thr) + 3 tRNA(trp) + 6 tRNA(tyr) + 27 tRNA(val) | cytosol | - | - | -
HMR_5154 | 13683 ATP + 207 glycyl-tRNA(gly) + 18244 H2O + 275 L-alanyl-tRNA(ala) + 150 L-arginyl-tRNA(arg) + 247 L-asparaginyl-tRNA(asn) + 233 L-aspartyl-tRNA(asp) + 25 L-cysteinyl-tRNA(cys) + 230 L-glutaminyl-tRNA(gln) + 298 L-glutamyl-tRNA(glu) + 115 L-histidyl-tRNA(his) + 285 L-isoleucyl-tRNA(ile) + 533 L-leucyl-tRNA(leu) + 357 L-lysyl-tRNA(lys) + 79 L-methionyl-tRNA(met) + 224 L-phenylalanyl-tRNA(phe) + 171 L-prolyl-tRNA(pro) + 392 L-seryl-tRNA(ser) + 300 L-threonyl-tRNA(thr) + 37 L-tryptophanyl-tRNA(trp) + 151 L-tyrosyl-tRNA(tyr) + 252 L-valyl-tRNA(val) → 13683 ADP + apoB100 + 13683 Pi + 275 tRNA(ala) + 150 tRNA(arg) + 247 tRNA(asn) + 233 tRNA(asp) + 25 tRNA(cys) + 230 tRNA(gln) + 298 tRNA(glu) + 207 tRNA(gly) + 115 tRNA(his) + 285 tRNA(ile) + 533 tRNA(leu) + 357 tRNA(lys) + 79 tRNA(met) + 224 tRNA(phe) + 171 tRNA(pro) + 392 tRNA(ser) + 300 tRNA(thr) + 37 tRNA(trp) + 151 tRNA(tyr) + 252 tRNA(val) | cytosol | - | - | -
HMR_5155 | 372 ATP + 6 glycyl-tRNA(gly) + 496 H2O + 11 L-alanyl-tRNA(ala) + 9 L-arginyl-tRNA(arg) + L-asparaginyl-tRNA(asn) + 8 L-aspartyl-tRNA(asp) + 2 L-cysteinyl-tRNA(cys) + 7 L-glutaminyl-tRNA(gln) + 5 L-glutamyl-tRNA(glu) + L-histidyl-tRNA(his) + 4 L-isoleucyl-tRNA(ile) + 20 L-leucyl-tRNA(leu) + 4 L-lysyl-tRNA(lys) + 5 L-methionyl-tRNA(met) + 3 L-phenylalanyl-tRNA(phe) + 9 L-prolyl-tRNA(pro) + 8 L-seryl-tRNA(ser) + 6 L-threonyl-tRNA(thr) + 4 L-tyrosyl-tRNA(tyr) + 11 L-valyl-tRNA(val) → 372 ADP + apo-[ACP] + 372 Pi + 11 tRNA(ala) + 9 tRNA(arg) + tRNA(asn) + 8 tRNA(asp) + 2 tRNA(cys) + 7 tRNA(gln) + 5 tRNA(glu) + 6 tRNA(gly) + tRNA(his) + 4 tRNA(ile) + 20 tRNA(leu) + 4 tRNA(lys) + 5 tRNA(met) + 3 tRNA(phe) + 9 tRNA(pro) + 8 tRNA(ser) + 6 tRNA(thr) + 4 tRNA(tyr) + 11 tRNA(val) | cytosol | - | - | -
HMR_5156 | 261 ATP + 3 glycyl-tRNA(gly) + 348 H2O + 3 L-alanyl-tRNA(ala) + L-arginyl-tRNA(arg) + L-asparaginyl-tRNA(asn) + 13 L-aspartyl-tRNA(asp) + L-cysteinyl-tRNA(cys) + 3 L-glutaminyl-tRNA(gln) + 9 L-glutamyl-tRNA(glu) + L-histidyl-tRNA(his) + 8 L-isoleucyl-tRNA(ile) + 10 L-leucyl-tRNA(leu) + 7 L-lysyl-tRNA(lys) + 5 L-methionyl-tRNA(met) + 3 L-phenylalanyl-tRNA(phe) + 5 L-prolyl-tRNA(pro) + 3 L-seryl-tRNA(ser) + L-threonyl-tRNA(thr) + 4 L-tyrosyl-tRNA(tyr) + 6 L-valyl-tRNA(val) → 261 ADP + mitoApo-[ACP] + 261 Pi + 3 tRNA(ala) + tRNA(arg) + tRNA(asn) + 13 tRNA(asp) + tRNA(cys) + 3 tRNA(gln) + 9 tRNA(glu) + 3 tRNA(gly) + tRNA(his) + 8 tRNA(ile) + 10 tRNA(leu) + 7 tRNA(lys) + 5 tRNA(met) + 3 tRNA(phe) + 5 tRNA(pro) + 3 tRNA(ser) + tRNA(thr) + 4 tRNA(tyr) + 6 tRNA(val) | cytosol | - | - | -
HMR_5157 | 249 ATP + 3 glycyl-tRNA(gly) + 332 H2O + 5 L-alanyl-tRNA(ala) + 4 L-arginyl-tRNA(arg) + L-asparaginyl-tRNA(asn) + 4 L-aspartyl-tRNA(asp) + 3 L-glutaminyl-tRNA(gln) + 8 L-glutamyl-tRNA(glu) + 4 L-isoleucyl-tRNA(ile) + 12 L-leucyl-tRNA(leu) + 9 L-lysyl-tRNA(lys) + 2 L-methionyl-tRNA(met) + 4 L-phenylalanyl-tRNA(phe) + 4 L-prolyl-tRNA(pro) + 9 L-seryl-tRNA(ser) + 3 L-threonyl-tRNA(thr) + L-tryptophanyl-tRNA(trp) + 7 L-valyl-tRNA(val) → 249 ADP + apoC1 + 249 Pi + 5 tRNA(ala) + 4 tRNA(arg) + tRNA(asn) + 4 tRNA(asp) + 3 tRNA(gln) + 8 tRNA(glu) + 3 tRNA(gly) + 4 tRNA(ile) + 12 tRNA(leu) + 9 tRNA(lys) + 2 tRNA(met) + 4 tRNA(phe) + 4 tRNA(pro) + 9 tRNA(ser) + 3 tRNA(thr) + tRNA(trp) + 7 tRNA(val) | cytosol | - | - | -
HMR_5158 | 303 ATP + 5 glycyl-tRNA(gly) + 404 H2O + 7 L-alanyl-tRNA(ala) + 2 L-arginyl-tRNA(arg) + L-asparaginyl-tRNA(asn) + 4 L-aspartyl-tRNA(asp) + 8 L-glutaminyl-tRNA(gln) + 8 L-glutamyl-tRNA(glu) + L-isoleucyl-tRNA(ile) + 15 L-leucyl-tRNA(leu) + 6 L-lysyl-tRNA(lys) + 3 L-methionyl-tRNA(met) + 4 L-phenylalanyl-tRNA(phe) + 5 L-prolyl-tRNA(pro) + 9 L-seryl-tRNA(ser) + 10 L-threonyl-tRNA(thr) + L-tryptophanyl-tRNA(trp) + 5 L-tyrosyl-tRNA(tyr) + 7 L-valyl-tRNA(val) → 303 ADP + apoC2 + 303 Pi + 7 tRNA(ala) + 2 tRNA(arg) + tRNA(asn) + 4 tRNA(asp) + 8 tRNA(gln) + 8 tRNA(glu) + 5 tRNA(gly) + tRNA(ile) + 15 tRNA(leu) + 6 tRNA(lys) + 3 tRNA(met) + 4 tRNA(phe) + 5 tRNA(pro) + 9 tRNA(ser) + 10 tRNA(thr) + tRNA(trp) + 5 tRNA(tyr) + 7 tRNA(val) | cytosol | - | - | -
HMR_5159 | 297 ATP + 3 glycyl-tRNA(gly) + 396 H2O + 15 L-alanyl-tRNA(ala) + 4 L-arginyl-tRNA(arg) + 7 L-aspartyl-tRNA(asp) + 6 L-glutaminyl-tRNA(gln) + 5 L-glutamyl-tRNA(glu) + L-histidyl-tRNA(his) + 11 L-leucyl-tRNA(leu) + 6 L-lysyl-tRNA(lys) + 3 L-methionyl-tRNA(met) + 4 L-phenylalanyl-tRNA(phe) + 3 L-prolyl-tRNA(pro) + 12 L-seryl-tRNA(ser) + 5 L-threonyl-tRNA(thr) + 3 L-tryptophanyl-tRNA(trp) + 2 L-tyrosyl-tRNA(tyr) + 9 L-valyl-tRNA(val) → 297 ADP + apoC3 + 297 Pi + 15 tRNA(ala) + 4 tRNA(arg) + 7 tRNA(asp) + 6 tRNA(gln) + 5 tRNA(glu) + 3 tRNA(gly) + tRNA(his) + 11 tRNA(leu) + 6 tRNA(lys) + 3 tRNA(met) + 4 tRNA(phe) + 3 tRNA(pro) + 12 tRNA(ser) + 5 tRNA(thr) + 3 tRNA(trp) + 2 tRNA(tyr) + 9 tRNA(val) | cytosol | - | - | -
HMR_5160 | 8022 ATP + 262 glycyl-tRNA(gly) + 10696 H2O + 134 L-alanyl-tRNA(ala) + 134 L-arginyl-tRNA(arg) + 138 L-asparaginyl-tRNA(asn) + 176 L-aspartyl-tRNA(asp) + 48 L-cysteinyl-tRNA(cys) + 110 L-glutaminyl-tRNA(gln) + 186 L-glutamyl-tRNA(glu) + 62 L-histidyl-tRNA(his) + 104 L-isoleucyl-tRNA(ile) + 166 L-leucyl-tRNA(leu) + 154 L-lysyl-tRNA(lys) + 48 L-methionyl-tRNA(met) + 98 L-phenylalanyl-tRNA(phe) + 114 L-prolyl-tRNA(pro) + 278 L-seryl-tRNA(ser) + 182 L-threonyl-tRNA(thr) + 60 L-tryptophanyl-tRNA(trp) + 98 L-tyrosyl-tRNA(tyr) + 122 L-valyl-tRNA(val) → 8022 ADP + fibrinogen + 8022 Pi + 134 tRNA(ala) + 134 tRNA(arg) + 138 tRNA(asn) + 176 tRNA(asp) + 48 tRNA(cys) + 110 tRNA(gln) + 186 tRNA(glu) + 262 tRNA(gly) + 62 tRNA(his) + 104 tRNA(ile) + 166 tRNA(leu) + 154 tRNA(lys) + 48 tRNA(met) + 98 tRNA(phe) + 114 tRNA(pro) + 278 tRNA(ser) + 182 tRNA(thr) + 60 tRNA(trp) + 98 tRNA(tyr) + 122 tRNA(val) | cytosol | - | - | -
HMR_5161 | 1218 ATP + 31 glycyl-tRNA(gly) + 1624 H2O + 30 L-alanyl-tRNA(ala) + 9 L-arginyl-tRNA(arg) + 21 L-asparaginyl-tRNA(asn) + 25 L-aspartyl-tRNA(asp) + 12 L-cysteinyl-tRNA(cys) + 17 L-glutaminyl-tRNA(gln) + 25 L-glutamyl-tRNA(glu) + 13 L-histidyl-tRNA(his) + 18 L-isoleucyl-tRNA(ile) + 31 L-leucyl-tRNA(leu) + 35 L-lysyl-tRNA(lys) + 5 L-methionyl-tRNA(met) + 8 L-phenylalanyl-tRNA(phe) + 21 L-prolyl-tRNA(pro) + 18 L-seryl-tRNA(ser) + 22 L-threonyl-tRNA(thr) + 8 L-tryptophanyl-tRNA(trp) + 21 L-tyrosyl-tRNA(tyr) + 36 L-valyl-tRNA(val) → 1218 ADP + haptoglobin + 1218 Pi + 30 tRNA(ala) + 9 tRNA(arg) + 21 tRNA(asn) + 25 tRNA(asp) + 12 tRNA(cys) + 17 tRNA(gln) + 25 tRNA(glu) + 31 tRNA(gly) + 13 tRNA(his) + 18 tRNA(ile) + 31 tRNA(leu) + 35 tRNA(lys) + 5 tRNA(met) + 8 tRNA(phe) + 21 tRNA(pro) + 18 tRNA(ser) + 22 tRNA(thr) + 8 tRNA(trp) + 21 tRNA(tyr) + 36 tRNA(val) | cytosol | - | - | -
HMR_5162 | 2430 ATP + 62 glycyl-tRNA(gly) + 3240 H2O + 37 L-alanyl-tRNA(ala) + 42 L-arginyl-tRNA(arg) + 40 L-asparaginyl-tRNA(asn) + 36 L-aspartyl-tRNA(asp) + 48 L-cysteinyl-tRNA(cys) + 31 L-glutaminyl-tRNA(gln) + 56 L-glutamyl-tRNA(glu) + 24 L-histidyl-tRNA(his) + 22 L-isoleucyl-tRNA(ile) + 48 L-leucyl-tRNA(leu) + 49 L-lysyl-tRNA(lys) + 11 L-methionyl-tRNA(met) + 21 L-phenylalanyl-tRNA(phe) + 69 L-prolyl-tRNA(pro) + 56 L-seryl-tRNA(ser) + 61 L-threonyl-tRNA(thr) + 19 L-tryptophanyl-tRNA(trp) + 30 L-tyrosyl-tRNA(tyr) + 48 L-valyl-tRNA(val) → 2430 ADP + 2430 Pi + plasminogen + 37 tRNA(ala) + 42 tRNA(arg) + 40 tRNA(asn) + 36 tRNA(asp) + 48 tRNA(cys) + 31 tRNA(gln) + 56 tRNA(glu) + 62 tRNA(gly) + 24 tRNA(his) + 22 tRNA(ile) + 48 tRNA(leu) + 49 tRNA(lys) + 11 tRNA(met) + 21 tRNA(phe) + 69 tRNA(pro) + 56 tRNA(ser) + 61 tRNA(thr) + 19 tRNA(trp) + 30 tRNA(tyr) + 48 tRNA(val) | cytosol | - | - | -
HMR_5163 | 1866 ATP + 49 glycyl-tRNA(gly) + 2488 H2O + 42 L-alanyl-tRNA(ala) + 44 L-arginyl-tRNA(arg) + 25 L-asparaginyl-tRNA(asn) + 35 L-aspartyl-tRNA(asp) + 26 L-cysteinyl-tRNA(cys) + 26 L-glutaminyl-tRNA(gln) + 51 L-glutamyl-tRNA(glu) + 13 L-histidyl-tRNA(his) + 22 L-isoleucyl-tRNA(ile) + 51 L-leucyl-tRNA(leu) + 29 L-lysyl-tRNA(lys) + 9 L-methionyl-tRNA(met) + 21 L-phenylalanyl-tRNA(phe) + 33 L-prolyl-tRNA(pro) + 38 L-seryl-tRNA(ser) + 36 L-threonyl-tRNA(thr) + 14 L-tryptophanyl-tRNA(trp) + 21 L-tyrosyl-tRNA(tyr) + 37 L-valyl-tRNA(val) → 1866 ADP + 1866 Pi + prothrombin + 42 tRNA(ala) + 44 tRNA(arg) + 25 tRNA(asn) + 35 tRNA(asp) + 26 tRNA(cys) + 26 tRNA(gln) + 51 tRNA(glu) + 49 tRNA(gly) + 13 tRNA(his) + 22 tRNA(ile) + 51 tRNA(leu) + 29 tRNA(lys) + 9 tRNA(met) + 21 tRNA(phe) + 33 tRNA(pro) + 38 tRNA(ser) + 36 tRNA(thr) + 14 tRNA(trp) + 21 tRNA(tyr) + 37 tRNA(val) | cytosol | - | - | -
HMR_5164 | 2094 ATP + 52 glycyl-tRNA(gly) + 2792 H2O + 61 L-alanyl-tRNA(ala) + 27 L-arginyl-tRNA(arg) + 34 L-asparaginyl-tRNA(asn) + 45 L-aspartyl-tRNA(asp) + 40 L-cysteinyl-tRNA(cys) + 17 L-glutaminyl-tRNA(gln) + 42 L-glutamyl-tRNA(glu) + 19 L-histidyl-tRNA(his) + 15 L-isoleucyl-tRNA(ile) + 65 L-leucyl-tRNA(leu) + 58 L-lysyl-tRNA(lys) + 10 L-methionyl-tRNA(met) + 28 L-phenylalanyl-tRNA(phe) + 32 L-prolyl-tRNA(pro) + 41 L-seryl-tRNA(ser) + 30 L-threonyl-tRNA(thr) + 8 L-tryptophanyl-tRNA(trp) + 26 L-tyrosyl-tRNA(tyr) + 48 L-valyl-tRNA(val) → m00186c + 2094 ADP + 2094 Pi + 61 tRNA(ala) + 27 tRNA(arg) + 34 tRNA(asn) + 45 tRNA(asp) + 40 tRNA(cys) + 17 tRNA(gln) + 42 tRNA(glu) + 52 tRNA(gly) + 19 tRNA(his) + 15 tRNA(ile) + 65 tRNA(leu) + 58 tRNA(lys) + 10 tRNA(met) + 28 tRNA(phe) + 32 tRNA(pro) + 41 tRNA(ser) + 30 tRNA(thr) + 8 tRNA(trp) + 26 tRNA(tyr) + 48 tRNA(val) | cytosol | - | - | -
HMR_5165 | 951 ATP + 18 glycyl-tRNA(gly) + 1268 H2O + 39 L-alanyl-tRNA(ala) + 34 L-arginyl-tRNA(arg) + L-asparaginyl-tRNA(asn) + 11 L-aspartyl-tRNA(asp) + 2 L-cysteinyl-tRNA(cys) + 32 L-glutaminyl-tRNA(gln) + 40 L-glutamyl-tRNA(glu) + 2 L-histidyl-tRNA(his) + 2 L-isoleucyl-tRNA(ile) + 41 L-leucyl-tRNA(leu) + 13 L-lysyl-tRNA(lys) + 8 L-methionyl-tRNA(met) + 4 L-phenylalanyl-tRNA(phe) + 8 L-prolyl-tRNA(pro) + 14 L-seryl-tRNA(ser) + 12 L-threonyl-tRNA(thr) + 8 L-tryptophanyl-tRNA(trp) + 4 L-tyrosyl-tRNA(tyr) + 24 L-valyl-tRNA(val) → 951 ADP + apoE + 951 Pi + 39 tRNA(ala) + 34 tRNA(arg) + tRNA(asn) + 11 tRNA(asp) + 2 tRNA(cys) + 32 tRNA(gln) + 40 tRNA(glu) + 18 tRNA(gly) + 2 tRNA(his) + 2 tRNA(ile) + 41 tRNA(leu) + 13 tRNA(lys) + 8 tRNA(met) + 4 tRNA(phe) + 8 tRNA(pro) + 14 tRNA(ser) + 12 tRNA(thr) + 8 tRNA(trp) + 4 tRNA(tyr) + 24 tRNA(val) | cytosol | - | - | -
HMR_5166 | 801 ATP + 11 glycyl-tRNA(gly) + 1068 H2O + 23 L-alanyl-tRNA(ala) + 17 L-arginyl-tRNA(arg) + 5 L-asparaginyl-tRNA(asn) + 16 L-aspartyl-tRNA(asp) + 19 L-glutaminyl-tRNA(gln) + 30 L-glutamyl-tRNA(glu) + 6 L-histidyl-tRNA(his) + 41 L-leucyl-tRNA(leu) + 22 L-lysyl-tRNA(lys) + 4 L-methionyl-tRNA(met) + 8 L-phenylalanyl-tRNA(phe) + 10 L-prolyl-tRNA(pro) + 16 L-seryl-tRNA(ser) + 12 L-threonyl-tRNA(thr) + 5 L-tryptophanyl-tRNA(trp) + 7 L-tyrosyl-tRNA(tyr) + 15 L-valyl-tRNA(val) → 801 ADP + apoA1 + 801 Pi + 23 tRNA(ala) + 17 tRNA(arg) + 5 tRNA(asn) + 16 tRNA(asp) + 19 tRNA(gln) + 30 tRNA(glu) + 11 tRNA(gly) + 6 tRNA(his) + 41 tRNA(leu) + 22 tRNA(lys) + 4 tRNA(met) + 8 tRNA(phe) + 10 tRNA(pro) + 16 tRNA(ser) + 12 tRNA(thr) + 5 tRNA(trp) + 7 tRNA(tyr) + 15 tRNA(val) | cytosol | 3.4.24.19 | - | -
HMR_5167 | 315 ATP + 5 glycyl-tRNA(gly) + 420 H2O + 8 L-alanyl-tRNA(ala) + 3 L-asparaginyl-tRNA(asn) + 7 L-aspartyl-tRNA(asp) + 5 L-cysteinyl-tRNA(cys) + 5 L-glutaminyl-tRNA(gln) + 10 L-glutamyl-tRNA(glu) + L-histidyl-tRNA(his) + 4 L-isoleucyl-tRNA(ile) + 6 L-leucyl-tRNA(leu) + 12 L-lysyl-tRNA(lys) + 3 L-methionyl-tRNA(met) + 9 L-phenylalanyl-tRNA(phe) + 3 L-prolyl-tRNA(pro) + 7 L-seryl-tRNA(ser) + 4 L-threonyl-tRNA(thr) + L-tryptophanyl-tRNA(trp) + L-tyrosyl-tRNA(tyr) + 11 L-valyl-tRNA(val) → 315 ADP + 315 Pi + thioredoxin + 8 tRNA(ala) + 3 tRNA(asn) + 7 tRNA(asp) + 5 tRNA(cys) + 5 tRNA(gln) + 10 tRNA(glu) + 5 tRNA(gly) + tRNA(his) + 4 tRNA(ile) + 6 tRNA(leu) + 12 tRNA(lys) + 3 tRNA(met) + 9 tRNA(phe) + 3 tRNA(pro) + 7 tRNA(ser) + 4 tRNA(thr) + tRNA(trp) + tRNA(tyr) + 11 tRNA(val) | cytosol | - | - | -
HMR_5168 | 498 ATP + 10 glycyl-tRNA(gly) + 664 H2O + 11 L-alanyl-tRNA(ala) + 9 L-arginyl-tRNA(arg) + 4 L-asparaginyl-tRNA(asn) + 12 L-aspartyl-tRNA(asp) + 3 L-cysteinyl-tRNA(cys) + 10 L-glutaminyl-tRNA(gln) + 6 L-glutamyl-tRNA(glu) + 3 L-histidyl-tRNA(his) + 9 L-isoleucyl-tRNA(ile) + 15 L-leucyl-tRNA(leu) + 11 L-lysyl-tRNA(lys) + 4 L-methionyl-tRNA(met) + 6 L-phenylalanyl-tRNA(phe) + 12 L-prolyl-tRNA(pro) + 8 L-seryl-tRNA(ser) + 12 L-threonyl-tRNA(thr) + 2 L-tryptophanyl-tRNA(trp) + 2 L-tyrosyl-tRNA(tyr) + 17 L-valyl-tRNA(val) → 498 ADP + mitothioredoxin + 498 Pi + 11 tRNA(ala) + 9 tRNA(arg) + 4 tRNA(asn) + 12 tRNA(asp) + 3 tRNA(cys) + 10 tRNA(gln) + 6 tRNA(glu) + 10 tRNA(gly) + 3 tRNA(his) + 9 tRNA(ile) + 15 tRNA(leu) + 11 tRNA(lys) + 4 tRNA(met) + 6 tRNA(phe) + 12 tRNA(pro) + 8 tRNA(ser) + 12 tRNA(thr) + 2 tRNA(trp) + 2 tRNA(tyr) + 17 tRNA(val) | cytosol | - | - | -
HMR_5169 | 855 ATP + 21 glycyl-tRNA(gly) + 1140 H2O + 21 L-alanyl-tRNA(ala) + 20 L-arginyl-tRNA(arg) + 11 L-asparaginyl-tRNA(asn) + 10 L-aspartyl-tRNA(asp) + 5 L-cysteinyl-tRNA(cys) + 17 L-glutaminyl-tRNA(gln) + 22 L-glutamyl-tRNA(glu) + 6 L-histidyl-tRNA(his) + 10 L-isoleucyl-tRNA(ile) + 31 L-leucyl-tRNA(leu) + 19 L-lysyl-tRNA(lys) + 12 L-methionyl-tRNA(met) + 6 L-phenylalanyl-tRNA(phe) + 12 L-prolyl-tRNA(pro) + 20 L-seryl-tRNA(ser) + 12 L-threonyl-tRNA(thr) + 5 L-tryptophanyl-tRNA(trp) + 4 L-tyrosyl-tRNA(tyr) + 21 L-valyl-tRNA(val) → 855 ADP + 855 Pi + STAR + 21 tRNA(ala) + 20 tRNA(arg) + 11 tRNA(asn) + 10 tRNA(asp) + 5 tRNA(cys) + 17 tRNA(gln) + 22 tRNA(glu) + 21 tRNA(gly) + 6 tRNA(his) + 10 tRNA(ile) + 31 tRNA(leu) + 19 tRNA(lys) + 12 tRNA(met) + 6 tRNA(phe) + 12 tRNA(pro) + 20 tRNA(ser) + 12 tRNA(thr) + 5 tRNA(trp) + 4 tRNA(tyr) + 21 tRNA(val) | cytosol | - | - | -
HMR_5170 | 579 ATP + 13 glycyl-tRNA(gly) + 772 H2O + 10 L-alanyl-tRNA(ala) + 4 L-arginyl-tRNA(arg) + 3 L-asparaginyl-tRNA(asn) + 9 L-aspartyl-tRNA(asp) + 8 L-cysteinyl-tRNA(cys) + 4 L-glutaminyl-tRNA(gln) + 11 L-glutamyl-tRNA(glu) + 3 L-histidyl-tRNA(his) + 12 L-isoleucyl-tRNA(ile) + 28 L-leucyl-tRNA(leu) + 11 L-lysyl-tRNA(lys) + 4 L-methionyl-tRNA(met) + 5 L-phenylalanyl-tRNA(phe) + 19 L-prolyl-tRNA(pro) + 20 L-seryl-tRNA(ser) + 10 L-threonyl-tRNA(thr) + 3 L-tryptophanyl-tRNA(trp) + 4 L-tyrosyl-tRNA(tyr) + 12 L-valyl-tRNA(val) → 579 ADP + GM2A + 579 Pi + 10 tRNA(ala) + 4 tRNA(arg) + 3 tRNA(asn) + 9 tRNA(asp) + 8 tRNA(cys) + 4 tRNA(gln) + 11 tRNA(glu) + 13 tRNA(gly) + 3 tRNA(his) + 12 tRNA(ile) + 28 tRNA(leu) + 11 tRNA(lys) + 4 tRNA(met) + 5 tRNA(phe) + 19 tRNA(pro) + 20 tRNA(ser) + 10 tRNA(thr) + 3 tRNA(trp) + 4 tRNA(tyr) + 12 tRNA(val) | cytosol | - | - | -
HMR_5171 | 975 ATP + 28 glycyl-tRNA(gly) + 1300 H2O + 38 L-alanyl-tRNA(ala) + 23 L-arginyl-tRNA(arg) + 5 L-asparaginyl-tRNA(asn) + 14 L-aspartyl-tRNA(asp) + 6 L-cysteinyl-tRNA(cys) + 7 L-glutaminyl-tRNA(gln) + 15 L-glutamyl-tRNA(glu) + 10 L-histidyl-tRNA(his) + 6 L-isoleucyl-tRNA(ile) + 37 L-leucyl-tRNA(leu) + 14 L-lysyl-tRNA(lys) + 14 L-methionyl-tRNA(met) + 10 L-phenylalanyl-tRNA(phe) + 26 L-prolyl-tRNA(pro) + 25 L-seryl-tRNA(ser) + 10 L-threonyl-tRNA(thr) + 3 L-tryptophanyl-tRNA(trp) + 14 L-tyrosyl-tRNA(tyr) + 20 L-valyl-tRNA(val) → 975 ADP + apocytochrome-C + 975 Pi + 38 tRNA(ala) + 23 tRNA(arg) + 5 tRNA(asn) + 14 tRNA(asp) + 6 tRNA(cys) + 7 tRNA(gln) + 15 tRNA(glu) + 28 tRNA(gly) + 10 tRNA(his) + 6 tRNA(ile) + 37 tRNA(leu) + 14 tRNA(lys) + 14 tRNA(met) + 10 tRNA(phe) + 26 tRNA(pro) + 25 tRNA(ser) + 10 tRNA(thr) + 3 tRNA(trp) + 14 tRNA(tyr) + 20 tRNA(val) | cytosol | - | - | -
HMR_5172 | 1050 ATP + 18 glycyl-tRNA(gly) + 1400 H2O + 22 L-alanyl-tRNA(ala) + 12 L-arginyl-tRNA(arg) + 12 L-asparaginyl-tRNA(asn) + 26 L-aspartyl-tRNA(asp) + 6 L-cysteinyl-tRNA(cys) + 14 L-glutaminyl-tRNA(gln) + 15 L-glutamyl-tRNA(glu) + 9 L-histidyl-tRNA(his) + 12 L-isoleucyl-tRNA(ile) + 39 L-leucyl-tRNA(leu) + 18 L-lysyl-tRNA(lys) + 8 L-methionyl-tRNA(met) + 20 L-phenylalanyl-tRNA(phe) + 15 L-prolyl-tRNA(pro) + 31 L-seryl-tRNA(ser) + 25 L-threonyl-tRNA(thr) + 7 L-tryptophanyl-tRNA(trp) + 13 L-tyrosyl-tRNA(tyr) + 28 L-valyl-tRNA(val) → 1050 ADP + glycogenin + 1050 Pi + 22 tRNA(ala) + 12 tRNA(arg) + 12 tRNA(asn) + 26 tRNA(asp) + 6 tRNA(cys) + 14 tRNA(gln) + 15 tRNA(glu) + 18 tRNA(gly) + 9 tRNA(his) + 12 tRNA(ile) + 39 tRNA(leu) + 18 tRNA(lys) + 8 tRNA(met) + 20 tRNA(phe) + 15 tRNA(pro) + 31 tRNA(ser) + 25 tRNA(thr) + 7 tRNA(trp) + 13 tRNA(tyr) + 28 tRNA(val) | cytosol | - | - | -